Histidine metabolism in an organism or community that the file does not name
Subsystem of SRR9206405.asm1 (Gibbons-Lab/2021_microbiome_course_data), a genome-scale metabolic model of an organism or community that the file does not name. It holds 18 reactions and 19 genes.
The model file names no subsystems; reactions are grouped by the subsystem or pathway that their identifiers have in BiGG, VMH, KEGG or MetaCyc, so a group may be only a fragment of its pathway.

1. N Formyl L glutamate amidohydrolase
   N-Formyl-L-glutamate + H2O -> Formate + L-Glutamate + H+  (cytosol)

2. Histidinol-phosphate transaminase, EC 2.6.1.9
   L-Glutamate + 3-(Imidazol-4-yl)-2-oxopropyl phosphate -> 2-Oxoglutarate + L-Histidinol phosphate  (cytosol)
   Genes: k141_35_113 or k141_43_216 or k141_53_3

3. Histidinol-phosphatase, EC 3.1.3.15
   H2O + L-Histidinol phosphate -> L-Histidinol + Phosphate  (cytosol)
   Genes: k141_20_80 or k141_43_217 or k141_54_109

4. Histidinol dehydrogenase, cytosol, EC 1.1.1.23
   H2O + L-Histidinol + 2 NAD+ -> 3 H+ + L-Histidine + 2 NADH  (cytosol)
   Genes: k141_43_215

5. Histidase r, EC 4.3.1.3
   L-Histidine -> Ammonium + Urocanate  (cytosol)
   Genes: k141_66_75

6. Urocanase, EC 4.2.1.49
   H2O + Urocanate -> 4-Imidazolone-5-propanoate  (cytosol)
   Genes: k141_66_71

7. Imidazolonepropionase, EC 3.5.2.7
   4-Imidazolone-5-propanoate + H2O -> N-Formimidoyl-L-glutamate  (cytosol)
   Genes: k141_66_73

8. Formimidoyltransferase cyclodeaminase, EC 2.1.2.5, 4.3.1.4
   N-Formimidoyl-L-glutamate + 5,6,7,8-Tetrahydrofolate -> 5-Formiminotetrahydrofolate + L-Glutamate  (cytosol)
   Genes: k141_66_72

9. Histidinol dehydrogenase, EC 1.1.1.23
   H2O + L-Histidinol + 2 NAD+ -> 3 H+ + L-Histidine + 2 NADH  (cytosol)
   Genes: k141_43_215

10. Histidinol dehydrogenase step (Histidinal forming)
   L-Histidinol + NAD+ <-> H+ + L-histidinal + NADH  (cytosol)
   Genes: k141_43_215

11. Histidinol dehydrogenase (histidine forming)
   H2O + L-histidinal + NAD+ -> 2 H+ + L-Histidine + NADH  (cytosol)
   Genes: k141_43_215

12. Phosphoribosylpyrophosphate synthetase, EC 2.7.6.1
   ATP + Alpha-D-Ribose 5-phosphate <-> AMP + H+ + 5-Phospho-alpha-D-ribose 1-diphosphate  (cytosol)
   Genes: k141_20_231 or k141_44_152

13. ATP phosphoribosyltransferase, EC 2.4.2.17
   ATP + 5-Phospho-alpha-D-ribose 1-diphosphate -> Diphosphate + 1-(5-Phosphoribosyl)-ATP  (cytosol)
   Genes: k141_43_214

14. Phosphoribosyl-ATP pyrophosphatase, EC 3.6.1.31
   H2O + 1-(5-Phosphoribosyl)-ATP -> H+ + Diphosphate + 1-(5-Phosphoribosyl)-AMP  (cytosol)
   Genes: k141_20_161 or k141_43_215 or k141_51_35

15. Phosphoribosyl-AMP cyclohydrolase, EC 3.5.4.19
   H2O + 1-(5-Phosphoribosyl)-AMP -> 1-(5-Phosphoribosyl)-5-[(5-phosphoribosylamino)methylideneamino]imidazole-4-carboxamide  (cytosol)
   Genes: k141_43_215 or k141_51_35

16. 1-(5-phosphoribosyl)-5-[(5-phosphoribosylamino)methylideneamino)imidazole-4-carboxamide isomerase, EC 5.3.1.16
   1-(5-Phosphoribosyl)-5-[(5-phosphoribosylamino)methylideneamino]imidazole-4-carboxamide <-> 5-[(5-phospho-1-deoxyribulos-1-ylamino)methylideneamino]-1-(5-phosphoribosyl)imidazole-4-carboxamide  (cytosol)
   Genes: k141_51_36 or k141_51_37

17. Imidazole-glycerol-3-phosphate synthase, EC 2.4.2.-, 4.1.3.-
   L-Glutamine + 5-[(5-phospho-1-deoxyribulos-1-ylamino)methylideneamino]-1-(5-phosphoribosyl)imidazole-4-carboxamide -> 5-Amino-1-(5-Phospho-D-ribosyl)imidazole-4-carboxamide + D-erythro-1-(Imidazol-4-yl)glycerol 3-phosphate + L-Glutamate + H+  (cytosol)
   Genes: k141_51_36 or k141_51_38 or (k141_51_36 and k141_51_38)

18. Imidazoleglycerol-phosphate dehydratase, EC 4.2.1.19
   D-erythro-1-(Imidazol-4-yl)glycerol 3-phosphate -> H2O + 3-(Imidazol-4-yl)-2-oxopropyl phosphate  (cytosol)
   Genes: k141_43_217

Genes: k141_43_214, k141_66_72, k141_43_215, k141_66_75, k141_20_80, k141_43_217, k141_54_109, k141_35_113, k141_43_216, k141_53_3, k141_51_36, k141_51_38, k141_66_73, k141_51_35, k141_20_161, k141_51_37, k141_20_231, k141_44_152, k141_66_71